A KEGG organism pathway
Organism: Burkholderia vietnamiensis LMG 10929 (Prokaryotes > Bacteria > Betaproteobacteria > Burkholderia)
Projected from a reference pathway through KEGG orthologs, so not all of it need apply to this organism.

[Reaction sequence 1]
Step 1: Pyruvate => (S)-2-Acetolactate. (S)-2-Acetolactate + CO2 <=> 2 Pyruvate (R00226, EC 2.2.1.6). Catalysed by acetolactate synthase I/II/III large subunit: ilvB (AK36_1617), AK36_4526, AK36_5074, AK36_624; acetolactate synthase I/III small subunit: ilvN (AK36_1618).
Step 2: (S)-2-Acetolactate <=> 3-Hydroxy-3-methyl-2-oxobutanoic acid (R05071, EC 1.1.1.86). Catalysed by ketol-acid reductoisomerase: ilvC (AK36_1619).
Step 3: 3-Hydroxy-3-methyl-2-oxobutanoic acid => (R)-2,3-Dihydroxy-3-methylbutanoate. (R)-2,3-Dihydroxy-3-methylbutanoate + NADP+ <=> 3-Hydroxy-3-methyl-2-oxobutanoic acid + NADPH + H+ (R04440, EC 1.1.1.86). Catalysed by ketol-acid reductoisomerase: ilvC.
Alternative to steps 2-3: (S)-2-Acetolactate => (R)-2,3-Dihydroxy-3-methylbutanoate. (R)-2,3-Dihydroxy-3-methylbutanoate + NADP+ <=> (S)-2-Acetolactate + NADPH + H+ (R04439, EC 1.1.1.86). Catalysed by ketol-acid reductoisomerase: ilvC.
Step 4: (R)-2,3-Dihydroxy-3-methylbutanoate => 3-Methyl-2-oxobutanoic acid. (R)-2,3-Dihydroxy-3-methylbutanoate <=> 3-Methyl-2-oxobutanoic acid + H2O (R04441, EC 4.2.1.9). Catalysed by dihydroxy-acid dehydratase: ilvD (AK36_4221).
Step 5: 3-Methyl-2-oxobutanoic acid <=> L-Valine. L-Valine + 2-Oxoglutarate <=> 3-Methyl-2-oxobutanoic acid + L-Glutamate (R01214, EC 2.6.1.42). Catalysed by branched-chain amino acid aminotransferase: ilvE (AK36_1277).
Step 6: New starting compound: 2-Oxobutanoate => (S)-2-Aceto-2-hydroxybutanoate. Pyruvate + 2-Oxobutanoate <=> (S)-2-Aceto-2-hydroxybutanoate + CO2 (R08648, EC 2.2.1.6). Catalysed by acetolactate synthase I/II/III large subunit: ilvB, AK36_4526, AK36_5074, AK36_624; acetolactate synthase I/III small subunit: ilvN.
Step 7: (S)-2-Aceto-2-hydroxybutanoate <=> (R)-3-Hydroxy-3-methyl-2-oxopentanoate (R05069, EC 1.1.1.86). Catalysed by ketol-acid reductoisomerase: ilvC.
Step 8: (R)-3-Hydroxy-3-methyl-2-oxopentanoate => (R)-2,3-Dihydroxy-3-methylpentanoate. (R)-2,3-Dihydroxy-3-methylpentanoate + NADP+ <=> (R)-3-Hydroxy-3-methyl-2-oxopentanoate + NADPH + H+ (R05068, EC 1.1.1.86). Catalysed by ketol-acid reductoisomerase: ilvC.
Step 9: (R)-2,3-Dihydroxy-3-methylpentanoate => (S)-3-Methyl-2-oxopentanoic acid. (R)-2,3-Dihydroxy-3-methylpentanoate <=> (S)-3-Methyl-2-oxopentanoic acid + H2O (R05070, EC 4.2.1.9). Catalysed by dihydroxy-acid dehydratase: ilvD.
Step 10: (S)-3-Methyl-2-oxopentanoic acid <=> L-Isoleucine. L-Isoleucine + 2-Oxoglutarate <=> (S)-3-Methyl-2-oxopentanoic acid + L-Glutamate (R02199, EC 2.6.1.42). Catalysed by branched-chain amino acid aminotransferase: ilvE.

[Reaction sequence 2]
Step 1: L-Aspartate => 4-Phospho-L-aspartate. ATP + L-Aspartate <=> ADP + 4-Phospho-L-aspartate (R00480, EC 2.7.2.4). Catalysed by aspartate kinase: AK36_1813.
Step 2: 4-Phospho-L-aspartate => L-Aspartate 4-semialdehyde. L-Aspartate 4-semialdehyde + Orthophosphate + NADP+ <=> 4-Phospho-L-aspartate + NADPH + H+ (R02291, EC 1.2.1.11). Catalysed by aspartate-semialdehyde dehydrogenase: asd (AK36_4379).
Step 3: L-Aspartate 4-semialdehyde => (2S,4S)-4-Hydroxy-2,3,4,5-tetrahydrodipicolinate. L-Aspartate 4-semialdehyde + Pyruvate <=> (2S,4S)-4-Hydroxy-2,3,4,5-tetrahydrodipicolinate + H2O (R10147, EC 4.3.3.7). Catalysed by 4-hydroxy-tetrahydrodipicolinate synthase: dapA (AK36_1793), AK36_2518, dapA (AK36_963).
Step 4: (2S,4S)-4-Hydroxy-2,3,4,5-tetrahydrodipicolinate => 2,3,4,5-Tetrahydrodipicolinate. 2,3,4,5-Tetrahydrodipicolinate + NAD+ + H2O <=> (2S,4S)-4-Hydroxy-2,3,4,5-tetrahydrodipicolinate + NADH + H+ (R04198, EC 1.17.1.8). Catalysed by 4-hydroxy-tetrahydrodipicolinate reductase: dapB (AK36_187). Alternatively: 2,3,4,5-Tetrahydrodipicolinate + NADP+ + H2O <=> (2S,4S)-4-Hydroxy-2,3,4,5-tetrahydrodipicolinate + NADPH + H+ (R04199, EC 1.17.1.8). Catalysed by 4-hydroxy-tetrahydrodipicolinate reductase: dapB.
Step 5: 2,3,4,5-Tetrahydrodipicolinate => N-Succinyl-2-L-amino-6-oxoheptanedioate. Succinyl-CoA + 2,3,4,5-Tetrahydrodipicolinate + H2O <=> CoA + N-Succinyl-2-L-amino-6-oxoheptanedioate (R04365, EC 2.3.1.117). Catalysed by 2,3,4,5-tetrahydropyridine-2,6-dicarboxylate N-succinyltransferase: dapD (AK36_1869).
Step 6: N-Succinyl-2-L-amino-6-oxoheptanedioate => N-Succinyl-LL-2,6-diaminoheptanedioate. N-Succinyl-LL-2,6-diaminoheptanedioate + 2-Oxoglutarate <=> N-Succinyl-2-L-amino-6-oxoheptanedioate + L-Glutamate (R04475, EC 2.6.1.17). Catalysed by acetylornithine/N-succinyldiaminopimelate aminotransferase: argD (AK36_1405); N-succinyldiaminopimelate aminotransferase: dapC (AK36_1870).
Step 7: N-Succinyl-LL-2,6-diaminoheptanedioate => LL-2,6-Diaminoheptanedioate. N-Succinyl-LL-2,6-diaminoheptanedioate + H2O <=> Succinate + LL-2,6-Diaminoheptanedioate (R02734, EC 3.5.1.18). Catalysed by succinyl-diaminopimelate desuccinylase: dapE (AK36_1867).
Step 8: LL-2,6-Diaminoheptanedioate <=> meso-2,6-Diaminoheptanedioate (R02735, EC 5.1.1.7). Catalysed by diaminopimelate epimerase: dapF (AK36_833).
Step 9: meso-2,6-Diaminoheptanedioate => L-Lysine. meso-2,6-Diaminoheptanedioate <=> L-Lysine + CO2 (R00451, EC 4.1.1.20). Catalysed by diaminopimelate decarboxylase: lysA (AK36_3517), AK36_5248.

[Reaction sequence 3]
Step 1: 5-Phospho-alpha-D-ribose 1-diphosphate => 1-(5-Phospho-D-ribosyl)-ATP. 1-(5-Phospho-D-ribosyl)-ATP + Diphosphate <=> ATP + 5-Phospho-alpha-D-ribose 1-diphosphate (R01071, EC 2.4.2.17). Catalysed by ATP phosphoribosyltransferase: hisG (AK36_414); ATP phosphoribosyltransferase regulatory subunit: hisZ (AK36_2115).
Step 2: 1-(5-Phospho-D-ribosyl)-ATP => Phosphoribosyl-AMP. 1-(5-Phospho-D-ribosyl)-ATP + H2O <=> Phosphoribosyl-AMP + Diphosphate (R04035, EC 3.6.1.31). Catalysed by phosphoribosyl-ATP pyrophosphohydrolase: hisE (AK36_405).
Step 3: Phosphoribosyl-AMP => 5-(5-Phospho-D-ribosylaminoformimino)-1-(5-phosphoribosyl)-imidazole-4-carboxamide. Phosphoribosyl-AMP + H2O <=> 5-(5-Phospho-D-ribosylaminoformimino)-1-(5-phosphoribosyl)-imidazole-4-carboxamide (R04037, EC 3.5.4.19). Catalysed by phosphoribosyl-AMP cyclohydrolase: AK36_406.
Step 4: 5-(5-Phospho-D-ribosylaminoformimino)-1-(5-phosphoribosyl)-imidazole-4-carboxamide <=> N-(5'-Phospho-D-1'-ribulosylformimino)-5-amino-1-(5''-phospho-D-ribosyl)-4-imidazolecarboxamide (R04640, EC 5.3.1.16). Catalysed by phosphoribosylformimino-5-aminoimidazole carboxamide ribotide isomerase: hisA (AK36_408).
Step 5: N-(5'-Phospho-D-1'-ribulosylformimino)-5-amino-1-(5''-phospho-D-ribosyl)-4-imidazolecarboxamide => D-erythro-1-(Imidazol-4-yl)glycerol 3-phosphate. N-(5'-Phospho-D-1'-ribulosylformimino)-5-amino-1-(5''-phospho-D-ribosyl)-4-imidazolecarboxamide + L-Glutamine <=> D-erythro-1-(Imidazol-4-yl)glycerol 3-phosphate + 1-(5'-Phosphoribosyl)-5-amino-4-imidazolecarboxamide + L-Glutamate (R04558, EC 4.3.2.10). Catalysed by imidazole glycerol-phosphate synthase subunit HisF: hisF (AK36_407); imidazole glycerol-phosphate synthase subunit HisH: hisH (AK36_409).
Step 6: D-erythro-1-(Imidazol-4-yl)glycerol 3-phosphate => 3-(Imidazol-4-yl)-2-oxopropyl phosphate. D-erythro-1-(Imidazol-4-yl)glycerol 3-phosphate <=> 3-(Imidazol-4-yl)-2-oxopropyl phosphate + H2O (R03457, EC 4.2.1.19). Catalysed by imidazoleglycerol-phosphate dehydratase: AK36_411.
Step 7: 3-(Imidazol-4-yl)-2-oxopropyl phosphate => L-Histidinol phosphate. L-Histidinol phosphate + 2-Oxoglutarate <=> 3-(Imidazol-4-yl)-2-oxopropyl phosphate + L-Glutamate (R03243, EC 2.6.1.9). Catalysed by histidinol-phosphate aminotransferase: hisC (AK36_1093), hisC (AK36_3989), hisC (AK36_412).
Step 8: L-Histidinol phosphate => L-Histidinol. L-Histidinol phosphate + H2O <=> L-Histidinol + Orthophosphate (R03013, EC 3.1.3.15). Catalysed by histidinol-phosphatase: AK36_85.
Step 9: L-Histidinol => L-Histidinal. L-Histidinol + NAD+ <=> L-Histidinal + NADH + H+ (R03012, EC 1.1.1.23). Catalysed by histidinol dehydrogenase: hisD (AK36_413).
Step 10: L-Histidinal => L-Histidine. L-Histidinal + H2O + NAD+ <=> L-Histidine + NADH + H+ (R01163, EC 1.1.1.23). Catalysed by histidinol dehydrogenase: hisD.

[Reaction sequence 4]
Step 1: Phosphoenolpyruvate + D-Erythrose 4-phosphate => 2-Dehydro-3-deoxy-D-arabino-heptonate 7-phosphate. Phosphoenolpyruvate + D-Erythrose 4-phosphate + H2O <=> 2-Dehydro-3-deoxy-D-arabino-heptonate 7-phosphate + Orthophosphate (R01826, EC 2.5.1.54). Catalysed by 3-deoxy-7-phosphoheptulonate synthase: AK36_105, AK36_4979.
Step 2: 2-Dehydro-3-deoxy-D-arabino-heptonate 7-phosphate => 3-Dehydroquinate. 2-Dehydro-3-deoxy-D-arabino-heptonate 7-phosphate <=> 3-Dehydroquinate + Orthophosphate (R03083, EC 4.2.3.4). Catalysed by 3-dehydroquinate synthase: aroB (AK36_442).
Step 3: 3-Dehydroquinate => 3-Dehydroshikimate. 3-Dehydroquinate <=> 3-Dehydroshikimate + H2O (R03084, EC 4.2.1.10). Catalysed by 3-dehydroquinate dehydratase II: aroQ (AK36_224), aroQ (AK36_3207).
Step 4: 3-Dehydroshikimate => Shikimate. Shikimate + NADP+ <=> 3-Dehydroshikimate + NADPH + H+ (R02413, EC 1.1.1.25). Catalysed by shikimate dehydrogenase: aroE (AK36_218), aroE (AK36_4165).
Step 5: Shikimate => Shikimate 3-phosphate. ATP + Shikimate <=> ADP + Shikimate 3-phosphate (R02412, EC 2.7.1.71). Catalysed by shikimate kinase: AK36_443.
Step 6: Shikimate 3-phosphate => 5-O-(1-Carboxyvinyl)-3-phosphoshikimate. Phosphoenolpyruvate + Shikimate 3-phosphate <=> Orthophosphate + 5-O-(1-Carboxyvinyl)-3-phosphoshikimate (R03460, EC 2.5.1.19). Catalysed by 3-phosphoshikimate 1-carboxyvinyltransferase: aroA (AK36_2892), aroA (AK36_3987).
Step 7: 5-O-(1-Carboxyvinyl)-3-phosphoshikimate => Chorismate. 5-O-(1-Carboxyvinyl)-3-phosphoshikimate <=> Chorismate + Orthophosphate (R01714, EC 4.2.3.5). Catalysed by chorismate synthase: aroC (AK36_2521).

[Reaction sequence 5]
Step 1: Chorismate => Anthranilate. Chorismate + Ammonia <=> Anthranilate + Pyruvate + H2O (R00985, EC 4.1.3.27). Catalysed by anthranilate synthase component I: trpE (AK36_302); anthranilate synthase component II: AK36_303. Alternatively: Chorismate + L-Glutamine <=> Anthranilate + Pyruvate + L-Glutamate (R00986, EC 4.1.3.27). Catalysed by anthranilate synthase component I: trpE; anthranilate synthase component II: AK36_303.
Step 2: Anthranilate => N-(5-Phospho-D-ribosyl)anthranilate. N-(5-Phospho-D-ribosyl)anthranilate + Diphosphate <=> Anthranilate + 5-Phospho-alpha-D-ribose 1-diphosphate (R01073, EC 2.4.2.18). Catalysed by anthranilate phosphoribosyltransferase: trpD (AK36_304).
Step 3: N-(5-Phospho-D-ribosyl)anthranilate <=> 1-(2-Carboxyphenylamino)-1-deoxy-D-ribulose 5-phosphate (R03509, EC 5.3.1.24). Catalysed by phosphoribosylanthranilate isomerase: AK36_4376.
Step 4: 1-(2-Carboxyphenylamino)-1-deoxy-D-ribulose 5-phosphate => Indoleglycerol phosphate. 1-(2-Carboxyphenylamino)-1-deoxy-D-ribulose 5-phosphate <=> Indoleglycerol phosphate + CO2 + H2O (R03508, EC 4.1.1.48). Catalysed by indole-3-glycerol phosphate synthase: AK36_305.
Step 5: Indoleglycerol phosphate => L-Tryptophan. L-Serine + Indoleglycerol phosphate <=> L-Tryptophan + D-Glyceraldehyde 3-phosphate + H2O (R02722, EC 4.2.1.20). Catalysed by tryptophan synthase alpha chain: trpA (AK36_4373); tryptophan synthase beta chain: trpB (AK36_4375).

[Reaction sequence 6]
Step 1: L-Glutamate => N-Acetyl-L-glutamate. Acetyl-CoA + L-Glutamate <=> CoA + N-Acetyl-L-glutamate (R00259, EC 2.3.1.1). Catalysed by glutamate N-acetyltransferase / amino-acid N-acetyltransferase: argJ (AK36_260); amino-acid N-acetyltransferase: argA (AK36_1732).
Step 2: N-Acetyl-L-glutamate => N-Acetyl-L-glutamate 5-phosphate. ATP + N-Acetyl-L-glutamate <=> ADP + N-Acetyl-L-glutamate 5-phosphate (R02649, EC 2.7.2.8). Catalysed by acetylglutamate kinase: argB (AK36_822).
Step 3: N-Acetyl-L-glutamate 5-phosphate => N-Acetyl-L-glutamate 5-semialdehyde. N-Acetyl-L-glutamate 5-semialdehyde + Orthophosphate + NADP+ <=> N-Acetyl-L-glutamate 5-phosphate + NADPH + H+ (R03443, EC 1.2.1.38). Catalysed by N-acetyl-gamma-glutamyl-phosphate reductase: argC (AK36_4927), argC (AK36_530).
Step 4: N-Acetyl-L-glutamate 5-semialdehyde => N-Acetylornithine. N-Acetylornithine + 2-Oxoglutarate <=> N-Acetyl-L-glutamate 5-semialdehyde + L-Glutamate (R02283, EC 2.6.1.11). Catalysed by acetylornithine/N-succinyldiaminopimelate aminotransferase: argD.
Step 5: N-Acetylornithine => L-Ornithine. N-Acetylornithine + H2O <=> Acetate + L-Ornithine (R00669, EC 3.5.1.16). Catalysed by acetylornithine deacetylase: argE (AK36_1933), argE (AK36_5170). Alternatively: N-Acetylornithine + L-Glutamate <=> L-Ornithine + N-Acetyl-L-glutamate (R02282, EC 2.3.1.35). Catalysed by glutamate N-acetyltransferase / amino-acid N-acetyltransferase: argJ.

[Reaction sequence 7]
Step 1: Glycerone phosphate <=> D-Glyceraldehyde 3-phosphate. D-Glyceraldehyde 3-phosphate <=> Glycerone phosphate (R01015, EC 5.3.1.1). Catalysed by triosephosphate isomerase (TIM): tpiA (AK36_1630).
Step 2: D-Glyceraldehyde 3-phosphate <=> 3-Phospho-D-glyceroyl phosphate. D-Glyceraldehyde 3-phosphate + Orthophosphate + NAD+ <=> 3-Phospho-D-glyceroyl phosphate + NADH + H+ (R01061, EC 1.2.1.12). Catalysed by glyceraldehyde 3-phosphate dehydrogenase (phosphorylating): gap (AK36_194).
Step 3: 3-Phospho-D-glyceroyl phosphate <=> 3-Phospho-D-glycerate. ATP + 3-Phospho-D-glycerate <=> ADP + 3-Phospho-D-glyceroyl phosphate (R01512, EC 2.7.2.3). Catalysed by phosphoglycerate kinase: AK36_1280.
Step 4: 3-Phospho-D-glycerate <=> 2-Phospho-D-glycerate. 2-Phospho-D-glycerate <=> 3-Phospho-D-glycerate (R01518, EC 5.4.2.11). Catalysed by 2,3-bisphosphoglycerate-dependent phosphoglycerate mutase: gpmA (AK36_1044); 2,3-bisphosphoglycerate-dependent phosphoglycerate mutase: AK36_155.
Step 5: 2-Phospho-D-glycerate <=> Phosphoenolpyruvate. 2-Phospho-D-glycerate <=> Phosphoenolpyruvate + H2O (R00658, EC 4.2.1.11). Catalysed by enolase 1/2/3: eno (AK36_1781).
Step 6: Phosphoenolpyruvate => Pyruvate. ATP + Pyruvate <=> ADP + Phosphoenolpyruvate (R00200, EC 2.7.1.40). Catalysed by pyruvate kinase: pyk (AK36_1281).

[Reaction sequence 8]
Step 1: L-Aspartate => 4-Phospho-L-aspartate. Reaction R00480 (AK36_1813), as in step 1 of reaction sequence 2.
Step 2: 4-Phospho-L-aspartate => L-Aspartate 4-semialdehyde. Reaction R02291 (asd), as in step 2 of reaction sequence 2.
Step 3: L-Aspartate 4-semialdehyde => L-Homoserine. L-Homoserine + NAD+ <=> L-Aspartate 4-semialdehyde + NADH + H+ (R01773, EC 1.1.1.3). Catalysed by homoserine dehydrogenase: AK36_2063. Alternatively: L-Homoserine + NADP+ <=> L-Aspartate 4-semialdehyde + NADPH + H+ (R01775, EC 1.1.1.3). Catalysed by homoserine dehydrogenase: AK36_2063.
Step 4: L-Homoserine => O-Phospho-L-homoserine. ATP + L-Homoserine <=> ADP + O-Phospho-L-homoserine (R01771, EC 2.7.1.39). Catalysed by homoserine kinase type II: thrB (AK36_4455).
Step 5: O-Phospho-L-homoserine => L-Threonine. O-Phospho-L-homoserine + H2O <=> L-Threonine + Orthophosphate (R01466, EC 4.2.3.1). Catalysed by threonine synthase: thrC (AK36_2064).

[Reaction sequence 9]
Step 1: D-Fructose 6-phosphate + D-Glyceraldehyde 3-phosphate <=> D-Erythrose 4-phosphate + D-Xylulose 5-phosphate (R01067, EC 2.2.1.1). Catalysed by transketolase: tkt (AK36_195).
Step 2: D-Erythrose 4-phosphate + D-Fructose 6-phosphate <=> Sedoheptulose 7-phosphate + D-Glyceraldehyde 3-phosphate. Sedoheptulose 7-phosphate + D-Glyceraldehyde 3-phosphate <=> D-Erythrose 4-phosphate + D-Fructose 6-phosphate (R08575, EC 2.2.1.2). Catalysed by transaldolase: tal (AK36_1545).
Step 3: Sedoheptulose 7-phosphate + D-Glyceraldehyde 3-phosphate <=> D-Ribose 5-phosphate + D-Xylulose 5-phosphate (R01641, EC 2.2.1.1). Catalysed by transketolase: tkt.
Step 4: D-Xylulose 5-phosphate <=> D-Ribulose 5-phosphate. D-Ribulose 5-phosphate <=> D-Xylulose 5-phosphate (R01529, EC 5.1.3.1). Catalysed by ribulose-phosphate 3-epimerase: rpe (AK36_300).
Step 5: D-Ribulose 5-phosphate <=> D-Ribose 5-phosphate. D-Ribose 5-phosphate <=> D-Ribulose 5-phosphate (R01056, EC 5.3.1.6). Catalysed by ribose 5-phosphate isomerase A: rpiA (AK36_2334).

[Reaction sequence 10]
Step 1: 3-Phospho-D-glycerate <=> 3-Phosphonooxypyruvate. 3-Phospho-D-glycerate + NAD+ <=> 3-Phosphonooxypyruvate + NADH + H+ (R01513, EC 1.1.1.95). Catalysed by D-3-phosphoglycerate dehydrogenase / 2-oxoglutarate reductase: AK36_784.
Step 2: 3-Phosphonooxypyruvate <=> O-Phospho-L-serine. O-Phospho-L-serine + 2-Oxoglutarate <=> 3-Phosphonooxypyruvate + L-Glutamate (R04173, EC 2.6.1.52). Catalysed by phosphoserine aminotransferase: serC (AK36_2895).
Step 3: O-Phospho-L-serine => L-Serine. O-Phospho-L-serine + H2O <=> L-Serine + Orthophosphate (R00582, EC 3.1.3.3). Catalysed by phosphoserine phosphatase: serB (AK36_2135).

[Reaction sequence 11]
Step 1: Chorismate <=> Prephenate (R01715, EC 5.4.99.5). Catalysed by chorismate mutase: AK36_2931; chorismate mutase / prephenate dehydratase: pheA (AK36_2894).
Step 2: Prephenate => Phenylpyruvate. Prephenate <=> Phenylpyruvate + H2O + CO2 (R01373, EC 4.2.1.51, 4.2.1.91). Catalysed by cyclohexadienyl dehydratase: AK36_649; chorismate mutase / prephenate dehydratase: pheA.
Step 3: Phenylpyruvate => L-Phenylalanine. L-Phenylalanine + 2-Oxoglutarate <=> Phenylpyruvate + L-Glutamate (R00694, EC 2.6.1.57, 2.6.1.9). Catalysed by histidinol-phosphate aminotransferase: hisC; aromatic-amino-acid transaminase: AK36_1676, AK36_4036.

[Reaction sequence 12]
Step 1: Chorismate => Prephenate. Reaction R01715 (AK36_2931, pheA), as in step 1 of reaction sequence 11.
Step 2: Prephenate => 3-(4-Hydroxyphenyl)pyruvate. Prephenate + NAD+ <=> 3-(4-Hydroxyphenyl)pyruvate + CO2 + NADH + H+ (R01728, EC 1.3.1.12). Catalysed by prephenate dehydrogenase: AK36_2893.
Step 3: 3-(4-Hydroxyphenyl)pyruvate => L-Tyrosine. L-Tyrosine + 2-Oxoglutarate <=> 3-(4-Hydroxyphenyl)pyruvate + L-Glutamate (R00734, EC 2.6.1.57, 2.6.1.9). Catalysed by histidinol-phosphate aminotransferase: hisC; aromatic-amino-acid transaminase: AK36_1676, AK36_4036.

[Reaction sequence 13]
Step 1: Oxaloacetate + Acetyl-CoA => Citrate. Citrate + CoA <=> Acetyl-CoA + H2O + Oxaloacetate (R00351, EC 2.3.3.1, 2.3.3.5). Catalysed by citrate synthase: AK36_1363, gltA (AK36_4394); 2-methylcitrate synthase: AK36_3085.
Step 2: Citrate => Isocitrate. Citrate <=> cis-Aconitate + H2O (R01325, EC 4.2.1.3). Catalysed by aconitate hydratase: acnA (AK36_4405); aconitate hydratase 2 / 2-methylisocitrate dehydratase: acnB (AK36_5163). Then: Isocitrate <=> cis-Aconitate + H2O (R01900, EC 4.2.1.3). Catalysed by aconitate hydratase: acnA; aconitate hydratase 2 / 2-methylisocitrate dehydratase: acnB. Alternatively: Citrate <=> Isocitrate (R01324, EC 4.2.1.3). Catalysed by aconitate hydratase: acnA; aconitate hydratase 2 / 2-methylisocitrate dehydratase: acnB.
Step 3: Isocitrate => 2-Oxoglutarate. Isocitrate + NADP+ <=> Oxalosuccinate + NADPH + H+ (R01899, EC 1.1.1.42). Catalysed by isocitrate dehydrogenase: icd (AK36_1372), AK36_1373. Then: Oxalosuccinate <=> 2-Oxoglutarate + CO2 (R00268, EC 1.1.1.42). Catalysed by isocitrate dehydrogenase: icd, AK36_1373. Alternatively: Isocitrate + NADP+ <=> 2-Oxoglutarate + CO2 + NADPH + H+ (R00267, EC 1.1.1.42). Catalysed by isocitrate dehydrogenase: icd, AK36_1373.

[Reaction sequence 14]
Step 1: L-Glutamate => L-Glutamyl 5-phosphate. ATP + L-Glutamate <=> ADP + L-Glutamyl 5-phosphate (R00239, EC 2.7.2.11). Catalysed by glutamate 5-kinase: proB (AK36_244).
Step 2: L-Glutamyl 5-phosphate => L-Glutamate 5-semialdehyde. L-Glutamate 5-semialdehyde + Orthophosphate + NADP+ <=> L-Glutamyl 5-phosphate + NADPH + H+ (R03313, EC 1.2.1.41). Catalysed by glutamate-5-semialdehyde dehydrogenase: proA (AK36_181).
Step 3: L-Glutamate 5-semialdehyde => (S)-1-Pyrroline-5-carboxylate. L-Glutamate 5-semialdehyde <=> (S)-1-Pyrroline-5-carboxylate + H2O (R03314). Non-enzymatic.
Step 4: (S)-1-Pyrroline-5-carboxylate => L-Proline. L-Proline + NADP+ <=> (S)-1-Pyrroline-5-carboxylate + NADPH + H+ (R01251, EC 1.5.1.2). Catalysed by pyrroline-5-carboxylate reductase: proC (AK36_113).

[Reaction sequence 15]
Step 1: Carbamoyl phosphate + L-Ornithine => L-Citrulline. Carbamoyl phosphate + L-Ornithine <=> Orthophosphate + L-Citrulline (R01398, EC 2.1.3.3). Catalysed by ornithine carbamoyltransferase: argF (AK36_1346).
Step 2: L-Citrulline + L-Aspartate => N-(L-Arginino)succinate. ATP + L-Citrulline + L-Aspartate <=> AMP + Diphosphate + N-(L-Arginino)succinate (R01954, EC 6.3.4.5). Catalysed by argininosuccinate synthase: argG (AK36_4578).
Step 3: N-(L-Arginino)succinate => L-Arginine + Fumarate. N-(L-Arginino)succinate <=> Fumarate + L-Arginine (R01086, EC 4.3.2.1). Catalysed by argininosuccinate lyase: argH (AK36_1479), AK36_3727.

[Reaction sequence 16 (genes listed for only part of it)]
Step 1: L-Aspartate => 4-Phospho-L-aspartate. Reaction R00480 (AK36_1813), as in step 1 of reaction sequence 2.
Step 2: 4-Phospho-L-aspartate => L-Aspartate 4-semialdehyde. Reaction R02291 (asd), as in step 2 of reaction sequence 2.
Step 3: L-Aspartate 4-semialdehyde => L-Homoserine. Reaction R01773 (AK36_2063), as in step 3 of reaction sequence 8. Alternatively: Reaction R01775 (AK36_2063), as in step 3 of reaction sequence 8.
Step 4: L-Homoserine => O-Succinyl-L-homoserine. Succinyl-CoA + L-Homoserine <=> CoA + O-Succinyl-L-homoserine (R01777, EC 2.3.1.46). Catalysed by homoserine O-acetyltransferase/O-succinyltransferase: metX (AK36_818).
Step 5: O-Succinyl-L-homoserine => L-Cystathionine. Reaction R03260. No gene is listed for this step.
Step 6: From the product of step 3: L-Homoserine => O-Phospho-L-homoserine. Reaction R01771 (thrB), as in step 4 of reaction sequence 8.
Step 7: O-Phospho-L-homoserine => L-Cystathionine. Reaction R13363. No gene is listed for this step.
Step 8: L-Cystathionine => L-Homocysteine. L-Cystathionine + H2O <=> L-Homocysteine + Ammonia + Pyruvate (R01286, EC 4.4.1.13). Catalysed by cysteine-S-conjugate beta-lyase: metC (AK36_2134).
Step 9: L-Homocysteine => L-Methionine. 5-Methyltetrahydrofolate + L-Homocysteine <=> Tetrahydrofolate + L-Methionine (R00946, EC 2.1.1.13). Catalysed by 5-methyltetrahydrofolate--homocysteine methyltransferase: metH (AK36_989), AK36_990. Alternatively: 5-Methyltetrahydropteroyltri-L-glutamate + L-Homocysteine <=> Tetrahydropteroyltri-L-glutamate + L-Methionine (R04405, EC 2.1.1.14). Catalysed by 5-methyltetrahydropteroyltriglutamate--homocysteine methyltransferase: metE (AK36_3229).

[Reaction sequence 17 (genes listed for only part of it)]
Step 1: Pyruvate => (R)-2-Methylmalate. Reaction R07399. No gene is listed for this step.
Step 2: (R)-2-Methylmalate => 2-Methylmaleate. (R)-2-Methylmalate <=> 2-Methylmaleate + H2O (R03896, EC 4.2.1.35). Catalysed by 3-isopropylmalate/(R)-2-methylmalate dehydratase large subunit: leuC (AK36_4382); 3-isopropylmalate/(R)-2-methylmalate dehydratase small subunit: leuD (AK36_4381).
Step 3: 2-Methylmaleate => D-erythro-3-Methylmalate. 2-Methylmaleate + H2O <=> D-erythro-3-Methylmalate (R03898, EC 4.2.1.35). Catalysed by 3-isopropylmalate/(R)-2-methylmalate dehydratase large subunit: leuC; 3-isopropylmalate/(R)-2-methylmalate dehydratase small subunit: leuD.
Step 4: D-erythro-3-Methylmalate => 2-Oxobutanoate. 2-Oxobutanoate + CO2 + NADH + H+ <=> D-erythro-3-Methylmalate + NAD+ (R00994, EC 1.1.1.85). Catalysed by 3-isopropylmalate dehydrogenase: leuB (AK36_4380).

[Reaction sequence 18 (genes listed for only part of it)]
Step 1: D-Ribulose 5-phosphate + Formaldehyde <=> D-arabino-Hex-3-ulose 6-phosphate. Reaction R05338. No gene is listed for this step.
Step 2: D-arabino-Hex-3-ulose 6-phosphate <=> D-Fructose 6-phosphate. Reaction R05339. No gene is listed for this step.
Step 3: D-Fructose 6-phosphate <=> D-Fructose 1,6-bisphosphate. ATP + D-Fructose 6-phosphate <=> ADP + D-Fructose 1,6-bisphosphate (R00756, EC 2.7.1.11). Catalysed by 6-phosphofructokinase 2: AK36_5736.
Step 4: D-Fructose 1,6-bisphosphate <=> D-Glyceraldehyde 3-phosphate. D-Fructose 1,6-bisphosphate <=> Glycerone phosphate + D-Glyceraldehyde 3-phosphate (R01068, EC 4.1.2.13). Catalysed by fructose-bisphosphate aldolase, class II: fba (AK36_1282).

[Further reactions]
N-Acetyl-L-citrulline => L-Citrulline. N-Acetyl-L-citrulline + H2O <=> Acetate + L-Citrulline (R09107, EC 3.5.1.16). Catalysed by acetylornithine deacetylase: argE.
L-Threonine => 2-Oxobutanoate. L-Threonine <=> 2-Oxobutanoate + Ammonia (R00996, EC 4.3.1.19). Catalysed by threonine dehydratase: ilvA (AK36_1160), psdht (AK36_1932), ilvA (AK36_3740); L-serine/L-threonine ammonia-lyase: AK36_2689.
L-Methionine => S-Adenosyl-L-methionine. Orthophosphate + Diphosphate + S-Adenosyl-L-methionine <=> ATP + L-Methionine + H2O (R00177, EC 2.5.1.6). Catalysed by S-adenosylmethionine synthetase: metK (AK36_835).
S-Adenosyl-L-homocysteine => S-Ribosyl-L-homocysteine. S-Adenosyl-L-homocysteine + H2O <=> S-Ribosyl-L-homocysteine + Adenine (R00194, EC 3.2.2.9). Catalysed by adenosylhomocysteine nucleosidase: mtnN (AK36_2538).
Prephenate => L-Arogenate. Oxaloacetate + L-Arogenate <=> L-Aspartate + Prephenate (R01731, EC 2.6.1.57). Catalysed by aromatic-amino-acid transaminase: AK36_1676, AK36_4036.
L-Arogenate => L-Phenylalanine. L-Arogenate <=> L-Phenylalanine + H2O + CO2 (R00691, EC 4.2.1.51, 4.2.1.91). Catalysed by cyclohexadienyl dehydratase: AK36_649; chorismate mutase / prephenate dehydratase: pheA.
L-Serine => O-Acetyl-L-serine. L-Serine + Acetyl-CoA <=> O-Acetyl-L-serine + CoA (R00586, EC 2.3.1.30). Catalysed by serine O-acetyltransferase: cysE (AK36_1804), AK36_4958, cysE (AK36_5463).
D-Ribose 5-phosphate => 5-Phospho-alpha-D-ribose 1-diphosphate. ATP + D-Ribose 5-phosphate <=> AMP + 5-Phospho-alpha-D-ribose 1-diphosphate (R01049, EC 2.7.6.1). Catalysed by ribose-phosphate pyrophosphokinase: prs (AK36_1096).
L-Aspartate 4-semialdehyde => L-2,4-Diaminobutanoate. L-Glutamate + L-Aspartate 4-semialdehyde <=> 2-Oxoglutarate + L-2,4-Diaminobutanoate (R06977, EC 2.6.1.76). Catalysed by diaminobutyrate-2-oxoglutarate transaminase: AK36_5672.
3-Methyl-2-oxobutanoic acid => alpha-Isopropylmalate. alpha-Isopropylmalate + CoA <=> Acetyl-CoA + 3-Methyl-2-oxobutanoic acid + H2O (R01213, EC 2.3.3.13). Catalysed by 2-isopropylmalate synthase: leuA (AK36_1086), leuA (AK36_1622).
alpha-Isopropylmalate => (2R,3S)-3-Isopropylmalate. (2R,3S)-3-Isopropylmalate <=> alpha-Isopropylmalate (R10170, EC 4.2.1.33). Catalysed by 3-isopropylmalate/(R)-2-methylmalate dehydratase large subunit: leuC; 3-isopropylmalate/(R)-2-methylmalate dehydratase small subunit: leuD.
(2R,3S)-3-Isopropylmalate => 4-Methyl-2-oxopentanoate. (2R,3S)-3-Isopropylmalate + NAD+ <=> 4-Methyl-2-oxopentanoate + CO2 + NADH + H+ (R10052, EC 1.1.1.85). Catalysed by 3-isopropylmalate dehydrogenase: leuB.
L-Aspartate => L-Asparagine. ATP + L-Aspartate + L-Glutamine + H2O <=> AMP + Diphosphate + L-Asparagine + L-Glutamate (R00578, EC 6.3.5.4). Catalysed by asparagine synthase (glutamine-hydrolysing): asnB (AK36_3553).
L-Glutamate => L-Glutamine. ATP + L-Glutamate + Ammonia <=> ADP + Orthophosphate + L-Glutamine (R00253, EC 6.3.1.2). Catalysed by glutamine synthetase: AK36_1728, glnA (AK36_1739), AK36_3510, AK36_921.
L-Glutamine => L-Glutamate. 2 L-Glutamate + NADP+ <=> L-Glutamine + 2-Oxoglutarate + NADPH + H+ (R00114, EC 1.4.1.13). Catalysed by glutamate synthase (NADPH) large chain: AK36_433; glutamate synthase (NADPH) small chain: gltD (AK36_432).
L-Threonine <=> Glycine. L-Threonine <=> Glycine + Acetaldehyde (R00751, EC 4.1.2.48). Catalysed by threonine aldolase: AK36_3114.
Glycine <=> L-Serine. 5,10-Methylenetetrahydrofolate + Glycine + H2O <=> Tetrahydrofolate + L-Serine (R00945, EC 2.1.2.1). Catalysed by glycine hydroxymethyltransferase: glyA2 (AK36_3338), AK36_4764, AK36_66.
L-Serine => Pyruvate. L-Serine <=> Pyruvate + Ammonia (R00220, EC 4.3.1.17, 4.3.1.19). Catalysed by L-serine dehydratase: AK36_3300, AK36_621; threonine dehydratase: ilvA, psdht; L-serine/L-threonine ammonia-lyase: AK36_2689.
2-Oxoglutarate <=> L-Glutamate. L-Alanine + 2-Oxoglutarate <=> Pyruvate + L-Glutamate (R00258, EC 2.6.1.2). Catalysed by alanine-synthesizing transaminase: AK36_2062.
(S)-1-Pyrroline-5-carboxylate => L-Proline. L-Proline + NAD+ <=> (S)-1-Pyrroline-5-carboxylate + NADH + H+ (R01248, EC 1.5.1.2). Catalysed by pyrroline-5-carboxylate reductase: proC.
L-Phenylalanine => L-Tyrosine. Tetrahydrobiopterin + L-Phenylalanine + Oxygen <=> Dihydrobiopterin + L-Tyrosine + H2O (R01795, EC 1.14.16.1). Catalysed by phenylalanine-4-hydroxylase: phhA (AK36_679).
O-Acetyl-L-serine => S-Sulfo-L-cysteine. O-Acetyl-L-serine + Thiosulfate <=> S-Sulfo-L-cysteine + Acetate (R03132, EC 2.5.1.144). Catalysed by S-sulfo-L-cysteine synthase (O-acetyl-L-serine-dependent): cysM (AK36_2882).
L-Histidinol => L-Histidine. L-Histidinol + 2 NAD+ + H2O <=> L-Histidine + 2 NADH + 2 H+ (R01158, EC 1.1.1.23). Catalysed by histidinol dehydrogenase: hisD.
L-Leucine <=> 4-Methyl-2-oxopentanoate. L-Leucine + 2-Oxoglutarate <=> 4-Methyl-2-oxopentanoate + L-Glutamate (R01090, EC 2.6.1.42). Catalysed by branched-chain amino acid aminotransferase: ilvE.

The pathway described above: Biosynthesis of amino acids - Burkholderia vietnamiensis LMG 10929
KEGG pathway bve01230
Class: Pathway map

[Modules complete in this genome]
Valine/isoleucine biosynthesis, pyruvate => valine / 2-oxobutanoate => isoleucine (M00019)
Serine biosynthesis, glycerate-3P => serine (M00020)
Shikimate pathway, phosphoenolpyruvate + erythrose-4P => chorismate (M00022)
Tryptophan biosynthesis, chorismate => tryptophan (M00023)
Phenylalanine biosynthesis, chorismate => phenylpyruvate => phenylalanine (M00024)
Tyrosine biosynthesis, chorismate => HPP => tyrosine (M00025)
Histidine biosynthesis, PRPP => histidine (M00026)
Ornithine biosynthesis, glutamate => ornithine (M00028)
Citrate cycle, first carbon oxidation, oxaloacetate => 2-oxoglutarate (M00010)
Glycolysis, core module involving three-carbon compounds (M00002)
PRPP biosynthesis, ribose-5P => PRPP (M00005)
Pentose phosphate pathway, non-oxidative phase, fructose-6P => ribose-5P (M00007)
Proline biosynthesis, glutamate => proline (M00015)
Lysine biosynthesis, succinyl-DAP pathway, aspartate => lysine (M00016)
Threonine biosynthesis, aspartate => homoserine => threonine (M00018)
Isoleucine biosynthesis, threonine => 2-oxobutanoate => isoleucine (M00570)
Leucine biosynthesis, 2-oxoisovalerate => 2-oxoisocaproate (M00432)
Arginine biosynthesis, ornithine => arginine (M00844)
